Pathway: Metabolic pathways - Chryseobacterium sp. PCH239 (part 6 of 6)
KEGG pathway chrh01100
Organism: Chryseobacterium sp. PCH239 (Prokaryotes > Bacteria > Bacteroidota > Chryseobacterium)
Projected from a reference pathway through KEGG orthologs, so not all of it need apply to this organism.

## Further reactions
Links Enzyme N6-(lipoyl)lysine + 4-Methyl-2-oxopentanoate and [Dihydrolipoyllysine-residue (2-methylpropanoyl)transferase] S-(3-methylbutanoyl)dihydrolipoyllysine. 4-Methyl-2-oxopentanoate + Enzyme N6-(lipoyl)lysine <=> [Dihydrolipoyllysine-residue (2-methylpropanoyl)transferase] S-(3-methylbutanoyl)dihydrolipoyllysine + CO2 (R01702, EC 1.2.4.4). Catalysed by 2-oxoisovalerate dehydrogenase E1 component: KBP46_07675.
L-Alanine <=> Pyruvate. L-Alanine + NAD+ + H2O <=> Pyruvate + Ammonia + NADH + H+ (R00396, EC 1.4.1.1). Catalysed by alanine dehydrogenase: KBP46_07970.
L-Alanine <=> D-Alanine (R00401, EC 5.1.1.1). Catalysed by Alr-MurF fusion protein: KBP46_15075.
Formate <=> Oxalate. Oxalate <=> Formate + CO2 (R00522, EC 4.1.1.2). Catalysed by oxalate decarboxylase: KBP46_03820.
L-Arginine <=> D-Arginine (R00567, EC 5.1.1.10). Catalysed by amino-acid racemase: KBP46_20415.
Indole <=> L-Tryptophan. L-Serine + Indole <=> L-Tryptophan + H2O (R00674, EC 4.2.1.20). Catalysed by tryptophan synthase alpha chain: KBP46_07115; tryptophan synthase beta chain: trpB.
Pyridoxal phosphate <=> Pyridoxamine phosphate. Pyridoxamine phosphate + H2O + Oxygen <=> Pyridoxal phosphate + Ammonia + Hydrogen peroxide (R00277, EC 1.4.3.5). Catalysed by pyridoxamine 5'-phosphate oxidase: pdxH.
D-Gluconic acid <=> D-Glucono-1,5-lactone. D-Glucono-1,5-lactone + H2O <=> D-Gluconic acid (R01519, EC 3.1.1.17). Catalysed by gluconolactonase: KBP46_07435.
D-Glucono-1,5-lactone <=> beta-D-Glucose. beta-D-Glucose + NAD+ <=> D-Glucono-1,5-lactone + NADH + H+ (R01520, EC 1.1.1.47). Catalysed by glucose 1-dehydrogenase: KBP46_10565.
D-Glucono-1,5-lactone <=> beta-D-Glucose. beta-D-Glucose + NADP+ <=> D-Glucono-1,5-lactone + NADPH + H+ (R01521, EC 1.1.1.47). Catalysed by glucose 1-dehydrogenase: KBP46_10565.
O-Phospho-L-serine <=> L-Cysteine. O-Phospho-L-serine + Hydrogen sulfide <=> L-Cysteine + Orthophosphate (R07274, EC 2.5.1.47). Catalysed by cysteine synthase: cysK.
Thymidine <=> dTMP. ATP + Thymidine <=> ADP + dTMP (R01567, EC 2.7.1.21). Catalysed by thymidine kinase: KBP46_15070.
dTTP <=> dTMP. dTTP + H2O <=> dTMP + Diphosphate (R11323, EC 3.6.1.-). Catalysed by nucleoside triphosphate pyrophosphatase: maf.
Thymidine <=> dTMP. dTMP + H2O <=> Thymidine + Orthophosphate (R01569, EC 3.1.3.5). Catalysed by 5'-nucleotidase: KBP46_10545, KBP46_18785; 5'/3'-nucleotidase: surE.
7,8-Diaminononanoate <=> 8-Amino-7-(carboxyamino)nonanoate. 7,8-Diaminononanoate + CO2 <=> 8-Amino-7-(carboxyamino)nonanoate (R12933, EC 6.3.3.3). Catalysed by dethiobiotin synthetase: bioD.
3-Hydroxypimeloyl-CoA <=> 3-Oxopimeloyl-CoA. 3-Hydroxypimeloyl-CoA + NAD+ <=> 3-Oxopimeloyl-CoA + NADH + H+ (R05305, EC 1.1.1.35). Catalysed by 3-hydroxyacyl-CoA dehydrogenase: KBP46_04595.
3-Oxopimeloyl-CoA <=> Glutaryl-CoA. 3-Oxopimeloyl-CoA + CoA <=> Glutaryl-CoA + Acetyl-CoA (R05586, EC 2.3.1.16). Catalysed by acetyl-CoA acyltransferase: KBP46_04600.
Biotin <=> Biotinyl-5'-AMP. ATP + Biotin <=> Diphosphate + Biotinyl-5'-AMP (R01074, EC 6.3.4.15). Catalysed by BirA family transcriptional regulator, biotin operon repressor / biotin---[acetyl-CoA-carboxylase] ligase: KBP46_13615.
Biotinyl-5'-AMP <=> Holo-[carboxylase]. Biotinyl-5'-AMP + Apo-[carboxylase] <=> AMP + Holo-[carboxylase] (R05145, EC 6.3.4.15). Catalysed by BirA family transcriptional regulator, biotin operon repressor / biotin---[acetyl-CoA-carboxylase] ligase: KBP46_13615.
Urea <=> HCO3-. Urea + 2 H2O <=> HCO3- + 2 Ammonia (R13420, EC 3.5.1.5). Catalysed by urease subunit alpha: ureC (KBP46_21800); urease subunit beta: ureB (KBP46_21795); urease subunit gamma: ureA (KBP46_21790).
HCO3- <=> CO2. HCO3- + H+ <=> CO2 + H2O (R10092, EC 4.2.1.1). Catalysed by carbonic anhydrase: KBP46_13325, KBP46_13340.
Starch <=> alpha-D-Glucose. Starch + H2O <=> D-Glucose + Starch (R01790, EC 3.2.1.3). Catalysed by glucan 1,4-alpha-glucosidase: KBP46_06720.
Starch <=> Dextrin. Starch <=> Dextrin + Maltose (R02112, EC 3.2.1.1). Catalysed by alpha-amylase: KBP46_04345, KBP46_19280.
Maltodextrin <=> Maltose. Maltodextrin + H2O <=> Maltose (R11262, EC 3.2.1.1). Catalysed by alpha-amylase: KBP46_04345, KBP46_19280.
Maltose <=> D-Glucose. Amylose + n D-Glucose <=> n Maltose (R05196, EC 2.4.1.25). Catalysed by 4-alpha-glucanotransferase: KBP46_12125.
Tetrahydrobiopterin <=> 7,8-Dihydrobiopterin. Tetrahydrobiopterin + NADP+ <=> 7,8-Dihydrobiopterin + NADPH + H+ (R11765, EC 1.5.1.3). Catalysed by dihydrofolate reductase: KBP46_11365.
Naringenin <=> Naringenin 7-O-beta-D-glucoside. Naringenin 7-O-beta-D-glucoside + H2O <=> Naringenin + beta-D-Glucose (R13081, EC 3.2.1.21). Catalysed by beta-glucosidase: bglX, KBP46_03935.
(S)-4-Hydroxymandelonitrile <=> Dhurrin. Dhurrin + H2O <=> (S)-4-Hydroxymandelonitrile + beta-D-Glucose (R10035, EC 3.2.1.21). Catalysed by beta-glucosidase: bglX, KBP46_03935.
N-Acylsphingosine <=> Glucosylceramide. Glucosylceramide + H2O <=> D-Glucose + N-Acylsphingosine (R01498, EC 3.2.1.45). Catalysed by glucosylceramidase: KBP46_05140, KBP46_05155.
L-Ribulose 5-phosphate <=> L-Ribulose. ATP + L-Ribulose <=> ADP + L-Ribulose 5-phosphate (R02439, EC 2.7.1.16). Catalysed by L-ribulokinase: KBP46_03925.
Propanoate <=> Propanoyl-CoA. ATP + Propanoate + CoA <=> AMP + Diphosphate + Propanoyl-CoA (R00925, EC 6.2.1.1, 6.2.1.17). Catalysed by acetyl-CoA synthetase: acs; propionyl-CoA synthetase: KBP46_06450.
D-Tagatose 6-phosphate <=> D-Tagatose 1,6-bisphosphate. D-Tagatose 6-phosphate + ATP <=> D-Tagatose 1,6-bisphosphate + ADP (R03236, EC 2.7.1.11). Catalysed by 6-phosphofructokinase 1: pfkA.
D-Tagatose 6-phosphate <=> D-Tagatose 1,6-bisphosphate. CTP + D-Tagatose 6-phosphate <=> CDP + D-Tagatose 1,6-bisphosphate (R03237, EC 2.7.1.11). Catalysed by 6-phosphofructokinase 1: pfkA.
D-Tagatose 6-phosphate <=> D-Tagatose 1,6-bisphosphate. UTP + D-Tagatose 6-phosphate <=> UDP + D-Tagatose 1,6-bisphosphate (R03238, EC 2.7.1.11). Catalysed by 6-phosphofructokinase 1: pfkA.
D-Tagatose 6-phosphate <=> D-Tagatose 1,6-bisphosphate. ITP + D-Tagatose 6-phosphate <=> IDP + D-Tagatose 1,6-bisphosphate (R03239, EC 2.7.1.11). Catalysed by 6-phosphofructokinase 1: pfkA.
Agmatine <=> N-Carbamoylputrescine. Agmatine + H2O <=> N-Carbamoylputrescine + Ammonia (R01416, EC 3.5.3.12). Catalysed by agmatine deiminase: KBP46_06040.
4-Aminobutyraldehyde <=> 4-Aminobutanoate. 4-Aminobutyraldehyde + NADP+ + H2O <=> 4-Aminobutanoate + NADPH + H+ (R01986, EC 1.2.1.3). Catalysed by aldehyde dehydrogenase (NAD+): KBP46_01950, KBP46_05480.
4-Aminobutyraldehyde <=> 4-Aminobutanoate. 4-Aminobutyraldehyde + NAD+ + H2O <=> 4-Aminobutanoate + NADH + H+ (R02549, EC 1.2.1.3). Catalysed by aldehyde dehydrogenase (NAD+): KBP46_01950, KBP46_05480.
3,4-Dihydroxymandelaldehyde <=> 3,4-Dihydroxyphenylethyleneglycol. 3,4-Dihydroxyphenylethyleneglycol + NAD+ <=> 3,4-Dihydroxymandelaldehyde + NADH + H+ (R04880, EC 1.1.1.1). Catalysed by alcohol dehydrogenase, propanol-preferring: adhP.
L-Glutamate 5-semialdehyde <=> L-Glutamate. L-Glutamate 5-semialdehyde + NAD+ + H2O <=> L-Glutamate + NADH + H+ (R00245, EC 1.2.1.88). Catalysed by 1-pyrroline-5-carboxylate dehydrogenase: pruA.
3'-Phosphoadenylyl sulfate <=> Adenylyl sulfate. 3'-Phosphoadenylyl sulfate + H2O <=> Adenylyl sulfate + Orthophosphate (R00508, EC 3.1.3.7). Catalysed by bifunctional oligoribonuclease and PAP phosphatase NrnA: KBP46_17510.
D-Galactose <=> D-Tagatose (R13545, EC 5.3.1.4). Catalysed by L-arabinose isomerase: araA.
Arabinan <=> L-Arabinose. Arabinan + H2O <=> Arabinan + L-Arabinose (R01762, EC 3.2.1.55). Catalysed by alpha-L-arabinofuranosidase: KBP46_03930.
sn-Glycerol 3-phosphate <=> Glycerone phosphate. sn-Glycerol 3-phosphate + NAD+ <=> Glycerone phosphate + NADH + H+ (R00842, EC 1.1.1.94). Catalysed by glycerol-3-phosphate dehydrogenase (NAD(P)+): KBP46_10615.
sn-Glycerol 3-phosphate <=> Glycerone phosphate. sn-Glycerol 3-phosphate + NADP+ <=> Glycerone phosphate + NADPH + H+ (R00844, EC 1.1.1.94). Catalysed by glycerol-3-phosphate dehydrogenase (NAD(P)+): KBP46_10615.
sn-Glycerol 3-phosphate <=> Glycerol. ATP + Glycerol <=> ADP + sn-Glycerol 3-phosphate (R00847, EC 2.7.1.30). Catalysed by glycerol kinase: glpK (KBP46_12660).
sn-Glycerol 3-phosphate <=> Glycerone phosphate. sn-Glycerol 3-phosphate + FAD <=> Glycerone phosphate + FADH2 (R00848, EC 1.1.5.3). Catalysed by glycerol-3-phosphate dehydrogenase: KBP46_12655.
1,2-Diacyl-sn-glycerol <=> Phosphatidate. ATP + 1,2-Diacyl-sn-glycerol <=> ADP + Phosphatidate (R02240, EC 2.7.1.107). Catalysed by diacylglycerol kinase (ATP): KBP46_00380.
Phytic acid <=> D-myo-Inositol 1,2,4,5,6-pentakisphosphate. Phytic acid + H2O <=> D-myo-Inositol 1,2,4,5,6-pentakisphosphate + Orthophosphate (R03371, EC 3.1.3.8). Catalysed by 3-phytase: KBP46_05705.
Globotriaosylceramide <=> Globoside. H2O + Globoside <=> N-Acetyl-D-galactosamine + Globotriaosylceramide (R05963, EC 3.2.1.52). Catalysed by hexosaminidase: KBP46_07355.
GM3 <=> GM2. GM2 + H2O <=> GM3 + N-Acetyl-D-galactosamine (R06004, EC 3.2.1.52). Catalysed by hexosaminidase: KBP46_07355.
Cardiolipin <=> Phosphatidylglycerol. 2 Phosphatidylglycerol <=> Cardiolipin + Glycerol (R07390, EC 2.7.8.-). Catalysed by cardiolipin synthase A/B: cls (KBP46_01355).
D-Glucose 6-phosphate <=> D-Glucose. ATP + D-Glucose <=> ADP + D-Glucose 6-phosphate (R00299, EC 2.7.1.2). Catalysed by glucokinase: KBP46_08075; glucokinase: KBP46_15810.
D-Glucose 6-phosphate <=> D-Fructose 6-phosphate (R00771, EC 5.3.1.9). Catalysed by glucose-6-phosphate isomerase: pgi.
Lactosylceramide sulfate <=> Gangliotriaosylceramide-II3 sulfate. Gangliotriaosylceramide-II3 sulfate + H2O <=> Lactosylceramide sulfate + N-Acetyl-D-galactosamine (R12963, EC 3.2.1.52). Catalysed by hexosaminidase: KBP46_07355.
Glutathione <=> Cys-Gly. Glutathione + H2O <=> Cys-Gly + L-Glutamate (R00494, EC 3.4.19.13). Catalysed by gamma-glutamyltranspeptidase / glutathione hydrolase: ggt (KBP46_06990).
Cys-Gly <=> Glycine + L-Cysteine. Cys-Gly + H2O <=> L-Cysteine + Glycine (R00899, EC 3.4.11.1, 3.4.11.2). Catalysed by leucyl aminopeptidase: KBP46_01880; aminopeptidase N: KBP46_20915.
Glutathione <=> (5-L-Glutamyl)-L-amino acid. Glutathione + L-Amino acid <=> Cys-Gly + (5-L-Glutamyl)-L-amino acid (R01262, EC 2.3.2.2). Catalysed by gamma-glutamyltranspeptidase / glutathione hydrolase: ggt.
R-S-Glutathione <=> R-S-Cysteinylglycine. R-S-Glutathione + H2O <=> R-S-Cysteinylglycine + L-Glutamate (R03916, EC 2.3.2.2). Catalysed by gamma-glutamyltranspeptidase / glutathione hydrolase: ggt.
R-S-Cysteinylglycine <=> S-Substituted L-cysteine. R-S-Cysteinylglycine + H2O <=> S-Substituted L-cysteine + Glycine (R04951, EC 3.4.11.1, 3.4.11.2). Catalysed by leucyl aminopeptidase: KBP46_01880; aminopeptidase N: KBP46_20915.
Glutathione disulfide <=> Glutathione. Hydrogen peroxide + 2 Glutathione <=> Glutathione disulfide + 2 H2O (R00274, EC 1.11.1.9). Catalysed by glutathione peroxidase: KBP46_01510, KBP46_02385.
L-Fucose <=> L-Fucono-1,5-lactone. L-Fucose + NAD+ <=> L-Fucono-1,5-lactone + NADH + H+ (R08926, EC 1.1.1.122). Catalysed by D-threo-aldose 1-dehydrogenase: KBP46_02965.
Nitroalkane <=> Nitrite. Ethylnitronate + Oxygen + Reduced FMN <=> Acetaldehyde + Nitrite + FMN + H2O (R00025, EC 1.13.12.16). Catalysed by nitronate monooxygenase: KBP46_00820, KBP46_09350.
Peptide <=> L-Proline. Peptide + H2O <=> L-Proline + Peptide (R00135, EC 3.4.11.5). Catalysed by proline iminopeptidase: KBP46_21690.
4-Hydroxy-2-oxoglutarate <=> Glyoxylate. 4-Hydroxy-2-oxoglutarate <=> Pyruvate + Glyoxylate (R00470, EC 4.1.3.42). Catalysed by 2-dehydro-3-deoxyphosphogluconate aldolase / (4S)-4-hydroxy-2-oxoglutarate aldolase: KBP46_03985.
L-Asparagine <=> L-Aspartate. L-Asparagine + H2O <=> L-Aspartate + Ammonia (R00485, EC 3.5.1.1). Catalysed by L-asparaginase: KBP46_09830; L-asparaginase / beta-aspartyl-peptidase: KBP46_01795.
L-Asparagine <=> L-Aspartate. ATP + L-Aspartate + L-Glutamine + H2O <=> AMP + Diphosphate + L-Asparagine + L-Glutamate (R00578, EC 6.3.5.4). Catalysed by asparagine synthase (glutamine-hydrolysing): asnB (KBP46_09655), asnB (KBP46_16485), asnB (KBP46_20070).
ITP <=> IMP. ITP + H2O <=> IMP + Diphosphate (R00720, EC 3.6.1.66). Catalysed by XTP/dITP diphosphohydrolase: rdgB.
ITP <=> IDP. ATP + IDP <=> ADP + ITP (R00722, EC 2.7.4.6). Catalysed by nucleoside-diphosphate kinase: KBP46_05370.
Ethanol <=> Acetaldehyde. Ethanol + NADP+ <=> Acetaldehyde + NADPH + H+ (R00746, EC 1.1.1.2). Catalysed by alcohol dehydrogenase (NADP+): KBP46_18135.
Ethanol <=> Acetaldehyde. Ethanol + NAD+ <=> Acetaldehyde + NADH + H+ (R00754, EC 1.1.1.1). Catalysed by alcohol dehydrogenase, propanol-preferring: adhP.
Dolichyl phosphate D-mannose <=> GDP-mannose + Dolichyl phosphate. GDP-mannose + Dolichyl phosphate <=> GDP + Dolichyl phosphate D-mannose (R01009, EC 2.4.1.83). Catalysed by dolichol-phosphate mannosyltransferase: KBP46_13635.
D-Ribose <=> D-Ribose 5-phosphate. ATP + D-Ribose <=> ADP + D-Ribose 5-phosphate (R01051, EC 2.7.1.15). Catalysed by ribokinase: KBP46_19890.
2-Oxosuccinamate <=> Oxaloacetate. 2-Oxosuccinamate + H2O <=> Oxaloacetate + Ammonia (R00348, EC 3.5.1.3). Catalysed by omega-amidase: KBP46_16080.
Acyl-[acyl-carrier protein] <=> trans-2,3-Dehydroacyl-[acyl-carrier protein]. Acyl-[acyl-carrier protein] + NADP+ <=> trans-2,3-Dehydroacyl-[acyl-carrier protein] + NADPH + H+ (R01404, EC 1.3.1.10). Catalysed by enoyl-[acyl-carrier protein] reductase I: KBP46_05130.
1,4-beta-D-Xylan <=> D-Xylose. D-Xylose + 1,4-beta-D-Xylan <=> 1,4-beta-D-Xylan + H2O (R01433, EC 3.2.1.37). Catalysed by xylan 1,4-beta-xylosidase: KBP46_03975.
D-Xylose <=> D-Xylulose (R01432, EC 5.3.1.5). Catalysed by xylose isomerase: xylA.
Cob(I)alamin <=> Cobamide coenzyme. ATP + Cob(I)alamin <=> Triphosphate + Cobamide coenzyme (R01492, EC 2.5.1.17). Catalysed by cob(I)alamin adenosyltransferase: KBP46_20245.
Deoxycytidine <=> dCMP. dCMP + H2O <=> Deoxycytidine + Orthophosphate (R01664, EC 3.1.3.5). Catalysed by 5'-nucleotidase: KBP46_10545, KBP46_18785; 5'/3'-nucleotidase: surE.
Deoxycytidine <=> dCMP. ATP + Deoxycytidine <=> ADP + dCMP (R01666, EC 2.7.1.74). Catalysed by deoxyadenosine/deoxycytidine kinase: KBP46_00250.
Pyridoxal <=> Pyridoxamine. Pyridoxamine + H2O + Oxygen <=> Pyridoxal + Ammonia + Hydrogen peroxide (R01710, EC 1.4.3.5). Catalysed by pyridoxamine 5'-phosphate oxidase: pdxH.
Pyridoxal <=> Pyridoxine. Pyridoxine + Oxygen <=> Pyridoxal + Hydrogen peroxide (R01711, EC 1.4.3.5). Catalysed by pyridoxamine 5'-phosphate oxidase: pdxH.
(R)-S-Lactoylglutathione <=> (R)-Lactate. (R)-S-Lactoylglutathione + H2O <=> Glutathione + (R)-Lactate (R01736, EC 3.1.2.6). Catalysed by hydroxyacylglutathione hydrolase: KBP46_19020.
O-Acetyl-L-homoserine <=> L-Homoserine. Acetyl-CoA + L-Homoserine <=> CoA + O-Acetyl-L-homoserine (R01776, EC 2.3.1.31). Catalysed by homoserine O-acetyltransferase/O-succinyltransferase: KBP46_12235.
Imidazole-4-acetaldehyde <=> Imidazole-4-acetate. Imidazole-4-acetaldehyde + NAD+ + H2O <=> Imidazole-4-acetate + NADH + H+ (R04065, EC 1.2.1.3). Catalysed by aldehyde dehydrogenase (NAD+): KBP46_01950, KBP46_05480.
Mannitol <=> D-Mannitol 1-phosphate. D-Mannitol 1-phosphate + H2O <=> Mannitol + Orthophosphate (R02167, EC 3.1.3.22). Catalysed by mannitol-1-/sugar-/sorbitol-6-/2-deoxyglucose-6-phosphatase: hxpB (KBP46_05770).
Nicotinamide-beta-riboside <=> Nicotinamide. Nicotinamide-beta-riboside + Orthophosphate <=> Nicotinamide + alpha-D-Ribose 1-phosphate (R02294, EC 2.4.2.1). Catalysed by purine-nucleoside phosphorylase: deoD.
Nicotinamide-beta-riboside <=> Nicotinamide D-ribonucleotide. Nicotinamide D-ribonucleotide + H2O <=> Nicotinamide-beta-riboside + Orthophosphate (R02323, EC 3.1.3.5). Catalysed by 5'-nucleotidase: KBP46_10545, KBP46_18785; 5'/3'-nucleotidase: surE.
Nicotinamide D-ribonucleotide <=> NAD+. ATP + Nicotinamide D-ribonucleotide <=> Diphosphate + NAD+ (R00137, EC 2.7.7.18). Catalysed by nicotinate-nucleotide adenylyltransferase: KBP46_12340.
Nicotinamide D-ribonucleotide <=> Nicotinate D-ribonucleotide. Nicotinamide D-ribonucleotide + H2O <=> Nicotinate D-ribonucleotide + Ammonia (R02322, EC 3.5.1.42). Catalysed by nicotinamide-nucleotide amidase: KBP46_03360, KBP46_04360.
Deoxycytidine <=> Deoxyuridine. Deoxycytidine + H2O <=> Deoxyuridine + Ammonia (R02485, EC 3.5.4.5). Catalysed by cytidine deaminase: KBP46_20725.
Deoxyuridine <=> dUMP. ATP + Deoxyuridine <=> ADP + dUMP (R02099, EC 2.7.1.21). Catalysed by thymidine kinase: KBP46_15070.
Deoxyuridine <=> dUMP. dUMP + H2O <=> Deoxyuridine + Orthophosphate (R02102, EC 3.1.3.5). Catalysed by 5'-nucleotidase: KBP46_10545, KBP46_18785; 5'/3'-nucleotidase: surE.
Deoxyuridine <=> Uracil. Deoxyuridine + Orthophosphate <=> Uracil + 2-Deoxy-D-ribose 1-phosphate (R02484, EC 2.4.2.3, 2.4.2.1). Catalysed by uridine phosphorylase: KBP46_05100; purine-nucleoside phosphorylase: deoD.
(R)-S-Lactoylglutathione <=> Methylglyoxal. (R)-S-Lactoylglutathione <=> Glutathione + Methylglyoxal (R02530, EC 4.4.1.5). Catalysed by lactoylglutathione lyase: KBP46_10740, KBP46_10925.
beta-D-Fructose 6-phosphate <=> alpha-D-Glucose 6-phosphate. alpha-D-Glucose 6-phosphate <=> beta-D-Fructose 6-phosphate (R02740, EC 5.3.1.9). Catalysed by glucose-6-phosphate isomerase: pgi.
2-Deoxy-D-ribose 5-phosphate <=> D-Glyceraldehyde 3-phosphate. 2-Deoxy-D-ribose 5-phosphate <=> D-Glyceraldehyde 3-phosphate + Acetaldehyde (R01066, EC 4.1.2.4). Catalysed by deoxyribose-phosphate aldolase: deoC (KBP46_18820).
2-Deoxy-D-ribose 5-phosphate <=> Deoxyribose. 2-Deoxy-D-ribose 5-phosphate + ADP <=> Deoxyribose + ATP (R02750, EC 2.7.1.15). Catalysed by ribokinase: KBP46_19890.
3-Oxoacyl-[acyl-carrier protein] <=> (3R)-3-Hydroxyacyl-[acyl-carrier protein]. (3R)-3-Hydroxyacyl-[acyl-carrier protein] + NADP+ <=> 3-Oxoacyl-[acyl-carrier protein] + NADPH + H+ (R02767, EC 1.1.1.100). Catalysed by 3-oxoacyl-[acyl-carrier protein] reductase: KBP46_05920, fabG, KBP46_23255, KBP46_23260.
(3R)-3-Hydroxyacyl-[acyl-carrier protein] <=> trans-2,3-Dehydroacyl-[acyl-carrier protein]. (3R)-3-Hydroxyacyl-[acyl-carrier protein] <=> trans-2,3-Dehydroacyl-[acyl-carrier protein] + H2O (R10208, EC 4.2.1.59). Catalysed by 3-hydroxyacyl-[acyl-carrier-protein] dehydratase: KBP46_16865; UDP-3-O-[3-hydroxymyristoyl] N-acetylglucosamine deacetylase / 3-hydroxyacyl-[acyl-carrier-protein] dehydratase: KBP46_20160.
UDP-N-acetylmuramoyl-L-alanine <=> UDP-N-acetylmuramoyl-L-alanyl-D-glutamate. ATP + UDP-N-acetylmuramoyl-L-alanine + D-Glutamate <=> ADP + Orthophosphate + UDP-N-acetylmuramoyl-L-alanyl-D-glutamate (R02783, EC 6.3.2.9). Catalysed by UDP-N-acetylmuramoylalanine--D-glutamate ligase: murD (KBP46_15685).
UDP-N-acetylmuramoyl-L-alanyl-gamma-D-glutamyl-L-lysine <=> UDPMurNAc(oyl-L-Ala-D-gamma-Glu-L-Lys-D-Ala-D-Ala). ATP + UDP-N-acetylmuramoyl-L-alanyl-gamma-D-glutamyl-L-lysine + D-Alanyl-D-alanine <=> ADP + Orthophosphate + UDPMurNAc(oyl-L-Ala-D-gamma-Glu-L-Lys-D-Ala-D-Ala) (R04573, EC 6.3.2.10). Catalysed by Alr-MurF fusion protein: KBP46_15075; UDP-N-acetylmuramoyl-tripeptide--D-alanyl-D-alanine ligase: murF.
UDPMurNAc(oyl-L-Ala-D-gamma-Glu-L-Lys-D-Ala-D-Ala) <=> MurAc(oyl-L-Ala-D-gamma-Glu-L-Lys-D-Ala-D-Ala)-diphospho-undecaprenol. UDPMurNAc(oyl-L-Ala-D-gamma-Glu-L-Lys-D-Ala-D-Ala) + di-trans,poly-cis-Undecaprenyl phosphate <=> UMP + MurAc(oyl-L-Ala-D-gamma-Glu-L-Lys-D-Ala-D-Ala)-diphospho-undecaprenol (R05629, EC 2.7.8.13). Catalysed by phospho-N-acetylmuramoyl-pentapeptide-transferase: KBP46_15690.
MurAc(oyl-L-Ala-D-gamma-Glu-L-Lys-D-Ala-D-Ala)-diphospho-undecaprenol <=> Undecaprenyl-diphospho-N-acetylmuramoyl-(N-acetylglucosamine)-L-alanyl-gamma-D-glutamyl-L-lysyl-D-alanyl-D-alanine. MurAc(oyl-L-Ala-D-gamma-Glu-L-Lys-D-Ala-D-Ala)-diphospho-undecaprenol + UDP-N-acetyl-alpha-D-glucosamine <=> Undecaprenyl-diphospho-N-acetylmuramoyl-(N-acetylglucosamine)-L-alanyl-gamma-D-glutamyl-L-lysyl-D-alanyl-D-alanine + UDP (R05662, EC 2.4.1.227). Catalysed by UDP-N-acetylglucosamine--N-acetylmuramyl-(pentapeptide) pyrophosphoryl-undecaprenol N-acetylglucosamine transferase: murG.
XTP <=> Xanthosine 5'-phosphate. XTP + H2O <=> Xanthosine 5'-phosphate + Diphosphate (R02720, EC 3.6.1.66). Catalysed by XTP/dITP diphosphohydrolase: rdgB.
Pantetheine <=> Pantetheine 4'-phosphate. ATP + Pantetheine <=> ADP + Pantetheine 4'-phosphate (R02971, EC 2.7.1.33). Catalysed by type III pantothenate kinase: KBP46_14005.
UDP-N-acetylmuramoyl-L-alanine <=> UDP-N-acetylmuramate. ATP + UDP-N-acetylmuramate + L-Alanine <=> ADP + Orthophosphate + UDP-N-acetylmuramoyl-L-alanine (R03193, EC 6.3.2.8). Catalysed by UDP-N-acetylmuramate--alanine ligase: KBP46_15665.
4-Trimethylammoniobutanal <=> 4-Trimethylammoniobutanoate. 4-Trimethylammoniobutanal + NAD+ + H2O <=> 4-Trimethylammoniobutanoate + NADH + H+ (R03283, EC 1.2.1.3). Catalysed by aldehyde dehydrogenase (NAD+): KBP46_01950, KBP46_05480.
3'-AMP <=> Adenosine. 3'-AMP + H2O <=> Adenosine + Orthophosphate (R01562, EC 3.1.3.6). Catalysed by 5'/3'-nucleotidase: surE.
3'-UMP <=> Uridine. 3'-UMP + H2O <=> Uridine + Orthophosphate (R01877, EC 3.1.3.6). Catalysed by 5'/3'-nucleotidase: surE.
Carbamate <=> Carbamoyl phosphate. ATP + Carbamate <=> ADP + Carbamoyl phosphate (R01395, EC 6.3.5.5). Catalysed by carbamoyl-phosphate synthase large subunit: carB; carbamoyl-phosphate synthase small subunit: KBP46_06355.
D-Allose 6-phosphate <=> D-Allulose 6-phosphate (R09030, EC 5.3.1.6). Catalysed by ribose 5-phosphate isomerase B: rpiB.
L-Selenocysteine <=> L-Alanine + Hydrogen selenide. L-Selenocysteine + Reduced acceptor <=> Hydrogen selenide + L-Alanine + Acceptor (R03599, EC 4.4.1.16). Catalysed by cysteine desulfurase / selenocysteine lyase: KBP46_14090.
Glutaminyl-tRNA <=> L-Glutamine. ATP + L-Glutamine + tRNA(Gln) <=> AMP + Diphosphate + Glutaminyl-tRNA (R03652, EC 6.1.1.18). Catalysed by glutaminyl-tRNA synthetase: KBP46_21135.
Phylloquinone <=> Phylloquinol. Phylloquinone + NADH + H+ <=> Phylloquinol + NAD+ (R03816, EC 1.6.5.2). Catalysed by NAD(P)H dehydrogenase (quinone): KBP46_19650, KBP46_21875; NAD(P)H dehydrogenase (quinone): KBP46_03325.
L-Glutamyl-tRNA(Gln) <=> L-Glutamate. ATP + L-Glutamate + tRNA(Gln) <=> AMP + Diphosphate + L-Glutamyl-tRNA(Gln) (R03651, EC 6.1.1.24). Catalysed by nondiscriminating glutamyl-tRNA synthetase: KBP46_17375.
3'-CMP <=> Cytidine. 3'-CMP + H2O <=> Cytidine + Orthophosphate (R02370, EC 3.1.3.6). Catalysed by 5'/3'-nucleotidase: surE.
Globoside <=> alpha-D-Galactosyl-(1->4)-beta-D-galactosyl-(1->4)-beta-D-glucosyl-(1<->1)-ceramide. alpha-D-Galactosyl-(1->4)-beta-D-galactosyl-(1->4)-beta-D-glucosyl-(1<->1)-ceramide + N-Acetyl-D-galactosamine <=> Globoside + H2O (R04184, EC 3.2.1.52). Catalysed by hexosaminidase: KBP46_07355.
N-Acetyl-D-galactosaminyl-(N-acetylneuraminyl)-D-galactosyl-D-glucosylceramide <=> GM3. N-Acetyl-D-galactosaminyl-(N-acetylneuraminyl)-D-galactosyl-D-glucosylceramide + H2O <=> GM3 + N-Acetyl-D-galactosamine (R04586, EC 3.2.1.52). Catalysed by hexosaminidase: KBP46_07355.
5-Hydroxyindoleacetaldehyde <=> 5-Hydroxyindoleacetate. 5-Hydroxyindoleacetaldehyde + NAD+ + H2O <=> 5-Hydroxyindoleacetate + H+ + NADH (R04903, EC 1.2.1.3). Catalysed by aldehyde dehydrogenase (NAD+): KBP46_01950, KBP46_05480.
Se-Methyl-L-selenocysteine <=> Methaneselenol. Se-Methyl-L-selenocysteine + H2O <=> Pyruvate + Ammonia + Methaneselenol (R09366, EC 4.4.1.1). Catalysed by cystathionine gamma-lyase: KBP46_20665.
Selenohomocysteine <=> L-Selenomethionine. Selenohomocysteine + 5-Methyltetrahydropteroyltri-L-glutamate <=> L-Selenomethionine + Tetrahydropteroyltri-L-glutamate (R09365, EC 2.1.1.13, 2.1.1.14). Catalysed by 5-methyltetrahydrofolate--homocysteine methyltransferase: metH, KBP46_12220; 5-methyltetrahydropteroyltriglutamate--homocysteine methyltransferase: metE.
L-Selenomethionine <=> Methaneselenol. L-Selenomethionine + H2O <=> Methaneselenol + Ammonia + 2-Oxobutanoate (R04770, EC 4.4.1.1, 4.4.1.11). Catalysed by cystathionine gamma-lyase: KBP46_20665; methionine-gamma-lyase: KBP46_07695.
L-Selenomethionine <=> Selenomethionyl-tRNA(Met). ATP + L-Selenomethionine + tRNA(Met) <=> AMP + Diphosphate + Selenomethionyl-tRNA(Met) (R04773, EC 6.1.1.10). Catalysed by methionyl-tRNA synthetase: metG (KBP46_06740).
GA2 <=> Lactosylceramide. GA2 + H2O <=> Lactosylceramide + N-Acetyl-D-galactosamine (R03492, EC 3.2.1.52). Catalysed by hexosaminidase: KBP46_07355.
Guanosine 3'-phosphate <=> Guanosine. Guanosine 3'-phosphate + H2O <=> Guanosine + Orthophosphate (R02148, EC 3.1.3.6). Catalysed by 5'/3'-nucleotidase: surE.
trans-3-Chloroacrylic acid <=> trans-3-Chloroallyl aldehyde. trans-3-Chloroallyl aldehyde + H2O <=> trans-3-Chloroacrylic acid + 2 H+ (R05237, EC 1.2.1.3). Catalysed by aldehyde dehydrogenase (NAD+): KBP46_01950, KBP46_05480.
trans-3-Chloroallyl aldehyde <=> trans-3-Chloro-2-propene-1-ol. trans-3-Chloro-2-propene-1-ol + NAD+ <=> trans-3-Chloroallyl aldehyde + NADH + H+ (R05233, EC 1.1.1.1). Catalysed by alcohol dehydrogenase, propanol-preferring: adhP.
cis-3-Chloroacrylic acid <=> cis-3-Chloroallyl aldehyde. cis-3-Chloroallyl aldehyde + H2O <=> cis-3-Chloroacrylic acid + 2 H+ (R05238, EC 1.2.1.3). Catalysed by aldehyde dehydrogenase (NAD+): KBP46_01950, KBP46_05480.
cis-3-Chloroallyl aldehyde <=> cis-3-Chloro-2-propene-1-ol. cis-3-Chloro-2-propene-1-ol + NAD+ <=> cis-3-Chloroallyl aldehyde + NADH + H+ (R05234, EC 1.1.1.1). Catalysed by alcohol dehydrogenase, propanol-preferring: adhP.
Chloroacetic acid <=> Chloroacetaldehyde. Chloroacetaldehyde + NAD+ + H2O <=> Chloroacetic acid + NADH + H+ (R05286, EC 1.2.1.3). Catalysed by aldehyde dehydrogenase (NAD+): KBP46_01950, KBP46_05480.
L-Allothreonine <=> Glycine. L-Allothreonine <=> Glycine + Acetaldehyde (R06171, EC 4.1.2.48). Catalysed by threonine aldolase: KBP46_02555.
Linamarin <=> Acetone cyanohydrin. Linamarin + H2O <=> Acetone cyanohydrin + beta-D-Glucose (R10040, EC 3.2.1.21). Catalysed by beta-glucosidase: bglX, KBP46_03935.
(S)-2-Aminobutanoate <=> 2-Oxobutanoate. (S)-2-Aminobutanoate + 2-Oxoglutarate <=> 2-Oxobutanoate + L-Glutamate (R10991, EC 2.6.1.42). Catalysed by branched-chain amino acid aminotransferase: KBP46_05320, ilvE.
H. pylori KDO2-lipid IVA <=> Stearoyl-KDO2-lipid IVA. Octadecanoyl-[acyl-carrier protein] + H. pylori KDO2-lipid IVA <=> Stearoyl-KDO2-lipid IVA + Acyl-carrier protein (R12193, EC 2.3.1.-). Catalysed by Kdo2-lipid IVA lauroyltransferase/acyltransferase: KBP46_01940.
Daidzin <=> Daidzein. Daidzin + H2O <=> Daidzein + beta-D-Glucose (R13051, EC 3.2.1.21). Catalysed by beta-glucosidase: bglX, KBP46_03935.
2-Aminoethylphosphonate <=> Phosphonoacetaldehyde. 2-Aminoethylphosphonate + Oxygen + H2O <=> Phosphonoacetaldehyde + Ammonia + Hydrogen peroxide (R13389, EC 1.5.3.27). Catalysed by 2-(methylaminoethyl)phosphonate oxidase: KBP46_15565.
Acyl-[acyl-carrier protein] + Malonyl-[acyl-carrier protein] <=> 3-Oxoacyl-[acyl-carrier protein] + CO2 + Acyl-carrier protein (R02768, EC 2.3.1.179, 2.3.1.41). Catalysed by 3-oxoacyl-[acyl-carrier-protein] synthase I: KBP46_16820; 3-oxoacyl-[acyl-carrier-protein] synthase II: fabF, KBP46_16895.

## Other genes on the map
KBP46_16520: c-type cytochrome [K00406]
KBP46_18550: c-type cytochrome [K00406]
KBP46_16525: cbb3-type cytochrome c oxidase subunit 3 [K00407]
atpB (KBP46_02060): (GenBank) F0F1 ATP synthase subunit A [K02108]
KBP46_02070: F0F1 ATP synthase subunit B [K02109]
atpE (KBP46_02065): (GenBank) ATP synthase F0 subunit C [K02110]
atpA (KBP46_02080): (GenBank) F0F1 ATP synthase subunit alpha [K02111; EC 7.1.2.2, 7.2.2.1]
KBP46_02415: F0F1 ATP synthase subunit beta [K02112; EC 7.1.2.2, 7.2.2.1]
atpH (KBP46_02075): (GenBank) ATP synthase F1 subunit delta [K02113]
KBP46_02420: F0F1 ATP synthase subunit epsilon [K02114]
atpG (KBP46_02085): (GenBank) ATP synthase F1 subunit gamma [K02115]
KBP46_15700: PASTA domain-containing protein [K03587; EC 3.4.16.4]
mtgA (KBP46_00090): (GenBank) monofunctional biosynthetic peptidoglycan transglycosylase [K03814; EC 2.4.99.28]
mtgA (KBP46_23310): (GenBank) monofunctional biosynthetic peptidoglycan transglycosylase [K03814; EC 2.4.99.28]
KBP46_02970: NAD(P)/FAD-dependent oxidoreductase [K03885; EC 1.6.5.9]
KBP46_18800: NAD(P)/FAD-dependent oxidoreductase [K03885; EC 1.6.5.9]
KBP46_14050: peptidoglycan glycosyltransferase [K05515; EC 3.4.16.4]
KBP46_21680: quinol oxidase [K05908; EC 1.8.5.2]
dacB (KBP46_01585): (GenBank) D-alanyl-D-alanine carboxypeptidase/D-alanyl-D-alanine-endopeptidase [K07259; EC 3.4.16.4, 3.4.21.-]
dacB (KBP46_07275): (GenBank) D-alanyl-D-alanine carboxypeptidase/D-alanyl-D-alanine-endopeptidase [K07259; EC 3.4.16.4, 3.4.21.-]
KBP46_07055: c-type cytochrome [K08738]
ccoN (KBP46_16530): (GenBank) cytochrome-c oxidase, cbb3-type subunit I [K15862; EC 7.1.1.9]
ccoN (KBP46_18555): (GenBank) cytochrome-c oxidase, cbb3-type subunit I [K15862; EC 7.1.1.9]
KBP46_21645: aldehyde dehydrogenase family protein [K25072; EC 1.2.99.10, 1.2.99.-]

## Modules complete in this genome
Valine/isoleucine biosynthesis, pyruvate => valine / 2-oxobutanoate => isoleucine (M00019)
Cysteine biosynthesis, serine => cysteine (M00021)
Tetrahydrofolate biosynthesis, GTP => THF (M00126)
C10-C20 isoprenoid biosynthesis, bacteria (M00364)
Histidine biosynthesis, PRPP => histidine (M00026)
De novo purine biosynthesis, PRPP + glutamine => IMP (M00048)
Adenine ribonucleotide biosynthesis, IMP => ADP,ATP (M00049)
Pyrimidine ribonucleotide biosynthesis, UMP => UDP/UTP,CDP/CTP (M00052)
Cytochrome c oxidase, cbb3-type (M00156)
Deoxyribonucleotide biosynthesis, ADP/GDP/CDP/UDP => dATP/dGTP/dCTP/dUTP (M00053)
beta-Oxidation, acyl-CoA synthesis (M00086)
Polyamine biosynthesis, arginine => agmatine => putrescine => spermidine (M00133)
CMP-KDO biosynthesis, ribulose-5P => CMP-KDO (M00063)
Cysteine biosynthesis, homocysteine + serine => cysteine (M00338)
Histidine degradation, histidine => N-formiminoglutamate => glutamate (M00045)
Citrate cycle, first carbon oxidation, oxaloacetate => 2-oxoglutarate (M00010)
Citrate cycle, second carbon oxidation, 2-oxoglutarate => oxaloacetate (M00011)
Glyoxylate cycle (M00012)
Gluconeogenesis, oxaloacetate => fructose-6P (M00003)
Pentose phosphate pathway (Pentose phosphate cycle) (M00004)
PRPP biosynthesis, ribose-5P => PRPP (M00005)
Pentose phosphate pathway, oxidative phase, glucose-6P => ribulose-5P (M00006)
Pantothenate biosynthesis, valine/L-aspartate => pantothenate (M00119)
Pentose phosphate pathway, non-oxidative phase, fructose-6P => ribose-5P (M00007)
Citrate cycle (TCA cycle, Krebs cycle) (M00009)
Threonine biosynthesis, aspartate => homoserine => threonine (M00018)
Coenzyme A biosynthesis, pantothenate => CoA (M00120)
Biotin biosynthesis, pimeloyl-ACP/CoA => biotin (M00123)
Lycopene biosynthesis, geranylgeranyl-PP => lycopene (M00097)
Glycine cleavage system (M00621)
Galactose degradation, Leloir pathway, galactose => alpha-D-glucose-1P (M00632)
UDP-Gal biosynthesis, Gal => UDP-Gal (M00554)
Isoleucine biosynthesis, threonine => 2-oxobutanoate => isoleucine (M00570)
F-type ATPase, prokaryotes and chloroplasts (M00157)
Leucine biosynthesis, 2-oxoisovalerate => 2-oxoisocaproate (M00432)
Fatty acid biosynthesis, initiation (M00082)
Fatty acid biosynthesis, elongation (M00083)
CAM (Crassulacean acid metabolism), dark (M00168)
Pyruvate oxidation, pyruvate => acetyl-CoA (M00307)
Phosphatidylethanolamine (PE) biosynthesis, PA => PS => PE (M00093)
dTDP-L-Rha biosynthesis, Glc-1P => dTDP-L-Rha (M00793)
Glycogen biosynthesis, glucose-1P => glycogen/starch (M00854)
Lipoic acid biosynthesis, plants and bacteria, octanoyl-ACP => dihydrolipoyl-E2/H (M00881)
Proline degradation, proline => glutamate (M00970)
Proline metabolism (M00972)
GDP-L-Fuc biosynthesis, GDP-Man => GDP-L-Fuc (M01016)
UDP-GlcA/GalA biosynthesis, UDP-Glc => UDP-GlcA => UDP-GalA (M00999)
